One subsystem of ipbe_blood_stanway2019 (maureencarey/paradigm), a genome-scale metabolic model of an organism or community that the file does not name: 14 reactions and 5 genes.

- Isopentenyl diphosphate + Dimethylallyl diphosphate <-> Diphosphate + Geranyl diphosphate in the cytosol. Dimethylallyl-diphosphate:isopentenyl-diphosphate dimethylallyltranstransferase (EC 2.5.1.1), encoded by PBANKA_0919800.
- Isopentenyl diphosphate + Geranyl diphosphate <-> Diphosphate + trans,trans-Farnesyl diphosphate in the cytosol. Geranyl-diphosphate:isopentenyl-diphosphate geranyltrans-transferase (EC 2.5.1.10), encoded by PBANKA_0919800.
- 8 Isopentenyl diphosphate + trans,trans-Farnesyl diphosphate <-> 8 Diphosphate + di-trans,poly-cis-Undecaprenyl diphosphate in the cytosol. (2E,6E)-farnesyl-diphosphate:isopentenyl-diphosphate cistransferase (adding 8 isopentenyl units) (EC 2.5.1.31), encoded by PBANKA_0704200.
- 4 Isopentenyl diphosphate + trans,trans-Farnesyl diphosphate <-> 4 Diphosphate + all-trans-Heptaprenyl diphosphate in the cytosol. (2E,6E)-farnesyl-diphosphate:isopentenyl-diphosphate farnesyltranstransferase (adding 4 isopentenyl units) (EC 2.5.1.30), encoded by PBANKA_0300800.
- 7 Isopentenyl diphosphate + trans,trans-Farnesyl diphosphate <-> 7 Diphosphate + all-trans-Decaprenyl diphosphate in the cytosol. (2E,6E)-farnesyl-diphosphate:isopentenyl-diphosphate farnesyltranstransferase (adding 7 isopentenyl units) (EC 2.5.1.91), encoded by PBANKA_0300800.
- Isopentenyl diphosphate + trans,trans-Farnesyl diphosphate <-> Diphosphate + Geranylgeranyl diphosphate in the cytosol. trans,trans-Farnesyl-diphosphate:isopentenyl-diphosphate farnesyltranstransferase (EC 2.5.1.29), encoded by PBANKA_0919800.
- 7 Isopentenyl diphosphate + Geranylgeranyl diphosphate -> 7 Diphosphate + tritrans,heptacis-Undecaprenyl diphosphate in the cytosol. geranylgeranyl-diphosphate:isopentenyl-diphosphate cistransferase (adding 7 isopentenyl units) (EC 2.5.1.89), encoded by PBANKA_0704200.
- trans,trans-Farnesyl diphosphate + Protein-cysteine <-> Diphosphate + S-Farnesyl protein in the cytosol. farnesyl-diphosphate:protein-cysteine farnesyltransferase (EC 2.5.1.58), encoded by PBANKA_0901600.
- 5 Isopentenyl diphosphate + trans,trans-Farnesyl diphosphate <-> 5 Diphosphate + all-trans-Octaprenyl diphosphate in the cytosol. (2E,6E)-farnesyl-diphosphate:isopentenyl-diphosphate farnesyltranstransferase (adding 5 isopentenyl units) (EC 2.5.1.90), encoded by PBANKA_0300800.
- Isopentenyl diphosphate + Geranyl diphosphate <-> Diphosphate + 2-cis,6-trans-Farnesyl diphosphate in the cytosol. Z-farnesyl diphosphate synthase (EC 2.5.1.68), encoded by PBANKA_0704200.
- H2O + 1-Hydroxy-2-methyl-2-butenyl 4-diphosphate + Oxidized flavodoxin + [4Fe-4S] iron-sulfur cluster <-> 2-C-Methyl-D-erythritol 2,4-cyclodiphosphate + Reduced flavodoxin + [2Fe-2S] iron-sulfur cluster + 2 Fe2+ in the apicoplast. (E)-4-hydroxy-3-methylbut-2-en-1-yl-diphosphate:oxidized flavodoxin oxidoreductase (EC 1.17.7.3), encoded by PBANKA_0507000.
- trans,trans-Farnesyl diphosphate + 4 Isopentenyl diphosphate <-> 4 Diphosphate + all-trans-Heptaprenyl diphosphate in the mitochondria. (2E,6E)-farnesyl-diphosphate:isopentenyl-diphosphate farnesyltranstransferase (adding 4 isopentenyl units) (EC 2.5.1.30), encoded by PBANKA_0300800.
- trans,trans-Farnesyl diphosphate + 7 Isopentenyl diphosphate <-> 7 Diphosphate + all-trans-Decaprenyl diphosphate in the mitochondria. (2E,6E)-farnesyl-diphosphate:isopentenyl-diphosphate farnesyltranstransferase (adding 7 isopentenyl units) (EC 2.5.1.91), encoded by PBANKA_0300800.
- trans,trans-Farnesyl diphosphate + 5 Isopentenyl diphosphate <-> 5 Diphosphate + all-trans-Octaprenyl diphosphate in the mitochondria. (2E,6E)-farnesyl-diphosphate:isopentenyl-diphosphate farnesyltranstransferase (adding 5 isopentenyl units) (EC 2.5.1.90), encoded by PBANKA_0300800.

Genes: PBANKA_0919800, PBANKA_0704200, PBANKA_0300800, PBANKA_0901600, PBANKA_0507000

Subsystem: Terpenoid backbone biosynthesis